Carbon metabolism - Bacillus cereus biovar anthracis CI
KEGG pathway bal01200
Organism: Bacillus cereus biovar anthracis CI (Prokaryotes > Bacteria > Bacilli > Bacillus)
The steps and any description are KEGG's general ones. This genome's genes are matched to them by orthology.
Class: Pathway map

Carbon metabolism is the most basic aspect of life. This map presents an overall view of central carbon metabolism, where the number of carbons is shown for each compound denoted by a circle, excluding a cofactor (CoA, CoM, THF, or THMPT) that is replaced by an asterisk. The map contains carbon utilization pathways of glycolysis (map00010), pentose phosphate pathway (map00030), and citrate cycle (map00020), and six known carbon fixation pathways (map00710 and map00720) as well as some pathways of methane metabolism (map00680). The six carbon fixation pathways are: (1) reductive pentose phosphate cycle (Calvin cycle) in plants and cyanobacteria that perform oxygenic photosynthesis, (2) reductive citrate cycle in photosynthetic green sulfur bacteria and some chemolithoautotrophs, (3) 3-hydroxypropionate bi-cycle in photosynthetic green nonsulfur bacteria, two variants of 4-hydroxybutyrate pathways in Crenarchaeota called (4) hydroxypropionate-hydroxybutyrate cycle and (5) dicarboxylate-hydroxybutyrate cycle, and (6) reductive acetyl-CoA pathway in methanogenic bacteria.

## Pentose phosphate pathway (Pentose phosphate cycle) (module M00004, complete in this genome)
1) beta-D-Glucose 6-phosphate => D-Glucono-1,5-lactone 6-phosphate. beta-D-Glucose 6-phosphate + NADP+ <=> D-Glucono-1,5-lactone 6-phosphate + NADPH + H+ (R02736, EC 1.1.1.363, 1.1.1.49). Catalysed by glucose-6-phosphate 1-dehydrogenase: BACI_c33350. Alternatively: beta-D-Glucose 6-phosphate + NAD+ <=> D-Glucono-1,5-lactone 6-phosphate + NADH + H+ (R10907, EC 1.1.1.363). Catalysed by glucose-6-phosphate 1-dehydrogenase: BACI_c33350.
2) D-Glucono-1,5-lactone 6-phosphate => 6-Phospho-D-gluconate. D-Glucono-1,5-lactone 6-phosphate + H2O <=> 6-Phospho-D-gluconate (R02035, EC 3.1.1.31). Catalysed by 6-phosphogluconolactonase: BACI_c33290.
3) 6-Phospho-D-gluconate => D-Ribulose 5-phosphate. 6-Phospho-D-gluconate + NADP+ <=> D-Ribulose 5-phosphate + CO2 + NADPH + H+ (R01528, EC 1.1.1.44). Catalysed by 6-phosphogluconate dehydrogenase: gntZ (BACI_c02050), BACI_c33330. Alternatively: 6-Phospho-D-gluconate + NAD+ <=> D-Ribulose 5-phosphate + CO2 + NADH + H+ (R10221, EC 1.1.1.343). Catalysed by 6-phosphogluconate dehydrogenase: gntZ, BACI_c33330.
4) D-Ribulose 5-phosphate <=> D-Xylulose 5-phosphate (R01529, EC 5.1.3.1). Catalysed by ribulose-phosphate 3-epimerase: rpe (BACI_c38130).
5) From the product of step 3: D-Ribulose 5-phosphate <=> D-Ribose 5-phosphate. D-Ribose 5-phosphate <=> D-Ribulose 5-phosphate (R01056, EC 5.3.1.6). Catalysed by ribose 5-phosphate isomerase A: rpiA (BACI_c27550); ribose 5-phosphate isomerase B: rpi (BACI_c53120).
6) D-Ribose 5-phosphate + D-Xylulose 5-phosphate <=> Sedoheptulose 7-phosphate + D-Glyceraldehyde 3-phosphate. Sedoheptulose 7-phosphate + D-Glyceraldehyde 3-phosphate <=> D-Ribose 5-phosphate + D-Xylulose 5-phosphate (R01641, EC 2.2.1.1). Catalysed by transketolase: BACI_c33340, tkt (BACI_c36320).
7) Sedoheptulose 7-phosphate + D-Glyceraldehyde 3-phosphate <=> D-Erythrose 4-phosphate + D-Fructose 6-phosphate (R08575, EC 2.2.1.2). Catalysed by transaldolase: tal (BACI_c06800), BACI_c33320.
8) D-Erythrose 4-phosphate + D-Xylulose 5-phosphate <=> D-Fructose 6-phosphate + D-Glyceraldehyde 3-phosphate. D-Fructose 6-phosphate + D-Glyceraldehyde 3-phosphate <=> D-Erythrose 4-phosphate + D-Xylulose 5-phosphate (R01067, EC 2.2.1.1). Catalysed by transketolase: BACI_c33340, tkt.
9) D-Fructose 6-phosphate <=> alpha-D-Glucose 6-phosphate. alpha-D-Glucose 6-phosphate <=> D-Fructose 6-phosphate (R13199, EC 5.3.1.9). Catalysed by glucose-6-phosphate isomerase: pgi (BACI_c49050).
10) alpha-D-Glucose 6-phosphate <=> beta-D-Glucose 6-phosphate (R02739, EC 5.3.1.9). Catalysed by glucose-6-phosphate isomerase: pgi.

## Glycolysis (Embden-Meyerhof pathway), glucose => pyruvate (module M00001, complete in this genome)
1) alpha-D-Glucose => alpha-D-Glucose 6-phosphate. ATP + alpha-D-Glucose <=> ADP + alpha-D-Glucose 6-phosphate (R01786, EC 2.7.1.2). Catalysed by glucokinase: BACI_c42320.
2) alpha-D-Glucose 6-phosphate <=> D-Fructose 6-phosphate. Reaction R13199 (pgi), as in step 9 of module M00004.
3) D-Fructose 6-phosphate => D-Fructose 1,6-bisphosphate. ATP + D-Fructose 6-phosphate <=> ADP + D-Fructose 1,6-bisphosphate (R00756, EC 2.7.1.11). Catalysed by 6-phosphofructokinase 1: pfkA (BACI_c45910).
4) D-Fructose 1,6-bisphosphate <=> Glycerone phosphate + D-Glyceraldehyde 3-phosphate (R01068, EC 4.1.2.13). Catalysed by fructose-bisphosphate aldolase, class II: fbaA (BACI_c24850), BACI_c53300.
5) Glycerone phosphate <=> D-Glyceraldehyde 3-phosphate. D-Glyceraldehyde 3-phosphate <=> Glycerone phosphate (R01015, EC 5.3.1.1). Catalysed by triosephosphate isomerase (TIM): tpiA (BACI_c51190).
6) D-Glyceraldehyde 3-phosphate <=> 3-Phospho-D-glyceroyl phosphate. D-Glyceraldehyde 3-phosphate + Orthophosphate + NAD+ <=> 3-Phospho-D-glyceroyl phosphate + NADH + H+ (R01061, EC 1.2.1.12, 1.2.1.59). Catalysed by glyceraldehyde 3-phosphate dehydrogenase (phosphorylating): gap (BACI_c51210); glyceraldehyde-3-phosphate dehydrogenase (NAD(P)+) (phosphorylating): BACI_c45760. Alternatively: D-Glyceraldehyde 3-phosphate + Orthophosphate + NADP+ <=> 3-Phospho-D-glyceroyl phosphate + NADPH + H+ (R01063, EC 1.2.1.59). Catalysed by glyceraldehyde-3-phosphate dehydrogenase (NAD(P)+) (phosphorylating): BACI_c45760.
7) 3-Phospho-D-glyceroyl phosphate <=> 3-Phospho-D-glycerate. ATP + 3-Phospho-D-glycerate <=> ADP + 3-Phospho-D-glyceroyl phosphate (R01512, EC 2.7.2.3). Catalysed by phosphoglycerate kinase: pgk (BACI_c51200).
8) 3-Phospho-D-glycerate <=> 2-Phospho-D-glycerate. 2-Phospho-D-glycerate <=> 3-Phospho-D-glycerate (R01518, EC 5.4.2.11, 5.4.2.12). Catalysed by 2,3-bisphosphoglycerate-dependent phosphoglycerate mutase: BACI_c17470, BACI_c20370, gpm1 (BACI_c24600), pgm2 (BACI_c36960), BACI_c49760; 2,3-bisphosphoglycerate-independent phosphoglycerate mutase: gpm2 (BACI_c51180).
9) 2-Phospho-D-glycerate <=> Phosphoenolpyruvate. 2-Phospho-D-glycerate <=> Phosphoenolpyruvate + H2O (R00658, EC 4.2.1.11). Catalysed by enolase 1/2/3: eno (BACI_c51170).
10) Phosphoenolpyruvate => Pyruvate. ATP + Pyruvate <=> ADP + Phosphoenolpyruvate (R00200, EC 2.7.1.40). Catalysed by pyruvate kinase: pykA1 (BACI_c32800), pykA2 (BACI_c45900).

## Citrate cycle (TCA cycle, Krebs cycle) (module M00009, complete in this genome)
1) Acetyl-CoA + Oxaloacetate <=> Citrate. Citrate + CoA <=> Acetyl-CoA + H2O + Oxaloacetate (R00351, EC 2.3.3.1, 2.3.3.5). Catalysed by citrate synthase: mmgD (BACI_c22960), citZ (BACI_c45860).
2) Citrate => Isocitrate. Citrate <=> cis-Aconitate + H2O (R01325, EC 4.2.1.3). Catalysed by aconitate hydratase A / 2-methylisocitrate dehydratase: BACI_c35610. Then: Isocitrate <=> cis-Aconitate + H2O (R01900, EC 4.2.1.3). Catalysed by aconitate hydratase A / 2-methylisocitrate dehydratase: BACI_c35610. Alternatively: Citrate <=> Isocitrate (R01324, EC 4.2.1.3). Catalysed by aconitate hydratase A / 2-methylisocitrate dehydratase: BACI_c35610.
3) Isocitrate => 2-Oxoglutarate. Isocitrate + NADP+ <=> Oxalosuccinate + NADPH + H+ (R01899, EC 1.1.1.42). Catalysed by isocitrate dehydrogenase: citC (BACI_c45850). Then: Oxalosuccinate <=> 2-Oxoglutarate + CO2 (R00268, EC 1.1.1.42). Catalysed by isocitrate dehydrogenase: citC. Alternatively: Isocitrate + NADP+ <=> 2-Oxoglutarate + CO2 + NADPH + H+ (R00267, EC 1.1.1.42). Catalysed by isocitrate dehydrogenase: citC.
4) 2-Oxoglutarate + Enzyme N6-(lipoyl)lysine => [Dihydrolipoyllysine-residue succinyltransferase] S-succinyldihydrolipoyllysine. 2-Oxoglutarate + Thiamin diphosphate <=> 3-Carboxy-1-hydroxypropyl-ThPP + CO2 (R00621, EC 1.2.4.2). Catalysed by 2-oxoglutarate dehydrogenase E1 component: odhA (BACI_c12950). Then: 3-Carboxy-1-hydroxypropyl-ThPP + Enzyme N6-(lipoyl)lysine <=> [Dihydrolipoyllysine-residue succinyltransferase] S-succinyldihydrolipoyllysine + Thiamin diphosphate (R03316, EC 1.2.4.2). Catalysed by 2-oxoglutarate dehydrogenase E1 component: odhA. Alternatively: 2-Oxoglutarate + Enzyme N6-(lipoyl)lysine <=> [Dihydrolipoyllysine-residue succinyltransferase] S-succinyldihydrolipoyllysine + CO2 (R01700, EC 1.2.4.2). Catalysed by 2-oxoglutarate dehydrogenase E1 component: odhA.
5) [Dihydrolipoyllysine-residue succinyltransferase] S-succinyldihydrolipoyllysine => Succinyl-CoA + Enzyme N6-(dihydrolipoyl)lysine. Succinyl-CoA + Enzyme N6-(dihydrolipoyl)lysine <=> CoA + [Dihydrolipoyllysine-residue succinyltransferase] S-succinyldihydrolipoyllysine (R02570, EC 2.3.1.61). Catalysed by 2-oxoglutarate dehydrogenase E2 component (dihydrolipoamide succinyltransferase): odhB (BACI_c12940).
6) Enzyme N6-(dihydrolipoyl)lysine => Enzyme N6-(lipoyl)lysine. Enzyme N6-(dihydrolipoyl)lysine + NAD+ <=> Enzyme N6-(lipoyl)lysine + NADH + H+ (R07618, EC 1.8.1.4). Catalysed by dihydrolipoyl dehydrogenase: BACI_c27350, pdhD (BACI_c39260), bfmbC (BACI_c41290).
* Alternative to steps 4-5: 2-Oxoglutarate <=> Succinyl-CoA. 2 Reduced ferredoxin + Succinyl-CoA + CO2 + 2 H+ <=> 2 Oxidized ferredoxin + 2-Oxoglutarate + CoA (R01197, EC 1.2.7.11, 1.2.7.3). Catalysed by 2-oxoglutarate/2-oxoacid ferredoxin oxidoreductase subunit alpha: porA (BACI_c37240); 2-oxoglutarate/2-oxoacid ferredoxin oxidoreductase subunit beta: porB (BACI_c37230).
7) Succinyl-CoA <=> Succinate. ATP + Succinate + CoA <=> ADP + Orthophosphate + Succinyl-CoA (R00405, EC 6.2.1.5). Catalysed by succinyl-CoA synthetase alpha subunit: sucD (BACI_c37860); succinyl-CoA synthetase beta subunit: sucC (BACI_c37870). Alternatively: Succinyl-CoA + Acetate <=> Acetyl-CoA + Succinate (R10343, EC 2.8.3.18). Catalysed by succinyl-CoA:acetate CoA-transferase: BACI_c18490.
8) Succinate <=> Fumarate. Quinone + Succinate <=> Hydroquinone + Fumarate (R02164, EC 1.3.5.1). Catalysed by succinate dehydrogenase flavoprotein subunit: sdhA2 (BACI_c45090); succinate dehydrogenase iron-sulfur subunit: sdhB2 (BACI_c45080); succinate dehydrogenase cytochrome b subunit: sdhC (BACI_c45100).
9) Fumarate <=> (S)-Malate. (S)-Malate <=> Fumarate + H2O (R01082, EC 4.2.1.2). Catalysed by fumarate hydratase, class I: fumA (BACI_c04790); fumarate hydratase, class II: fumC (BACI_c17660).
10) (S)-Malate => Oxaloacetate. (S)-Malate + NAD+ <=> Oxaloacetate + NADH + H+ (R00342, EC 1.1.1.37). Catalysed by malate dehydrogenase: mdh1 (BACI_c45840). Alternatively: (S)-Malate + Quinone <=> Oxaloacetate + Hydroquinone (R00361, EC 1.1.5.4). Catalysed by malate dehydrogenase (quinone): mqo (BACI_c29290).

## Methylcitrate cycle (module M00982, complete in this genome)
1) Oxaloacetate + Propanoyl-CoA <=> 2-Methylcitrate. 2-Methylcitrate + CoA <=> Propanoyl-CoA + Oxaloacetate + H2O (R00931, EC 2.3.3.5). Catalysed by 2-methylcitrate synthase: citZ.
2) 2-Methylcitrate => 2-Methyl-trans-aconitate. Reaction R11263. No gene is listed for this step.
3) 2-Methyl-trans-aconitate => (Z)-But-2-ene-1,2,3-tricarboxylate. Reaction R11264. No gene is listed for this step.
* Alternative to steps 2-3: 2-Methylcitrate => (Z)-But-2-ene-1,2,3-tricarboxylate. 2-Methylcitrate <=> (Z)-But-2-ene-1,2,3-tricarboxylate + H2O (R04424, EC 4.2.1.79). Catalysed by 2-methylcitrate dehydratase: prpD (BACI_c22970).
4) (Z)-But-2-ene-1,2,3-tricarboxylate <=> (2S,3R)-3-Hydroxybutane-1,2,3-tricarboxylate. (2S,3R)-3-Hydroxybutane-1,2,3-tricarboxylate <=> (Z)-But-2-ene-1,2,3-tricarboxylate + H2O (R04425, EC 4.2.1.99). Catalysed by aconitate hydratase A / 2-methylisocitrate dehydratase: BACI_c35610.
5) (2S,3R)-3-Hydroxybutane-1,2,3-tricarboxylate <=> Succinate. (2S,3R)-3-Hydroxybutane-1,2,3-tricarboxylate <=> Pyruvate + Succinate (R00409, EC 4.1.3.30). Catalysed by isocitrate/methylisocitrate lyase: aceA (BACI_c11610); methylisocitrate lyase: prpB (BACI_c22980).
6) Succinate <=> Fumarate. Reaction R02164 (sdhA2, sdhB2, sdhC), as in step 8 of module M00009.
7) Fumarate <=> (S)-Malate. Reaction R01082 (fumA, fumC), as in step 9 of module M00009.
8) (S)-Malate => Oxaloacetate. Reaction R00342 (mdh1), as in step 10 of module M00009. Alternatively: Reaction R00361 (mqo), as in step 10 of module M00009.

## Glyoxylate cycle (module M00012, complete in this genome)
1) Acetyl-CoA + Oxaloacetate <=> Citrate. Reaction R00351 (mmgD, citZ), as in step 1 of module M00009.
2) Citrate => cis-Aconitate. Reaction R01325 (BACI_c35610), as in step 2 of module M00009.
3) cis-Aconitate => Isocitrate. Reaction R01900 (BACI_c35610), as in step 2 of module M00009.
4) Isocitrate => Glyoxylate. Isocitrate <=> Succinate + Glyoxylate (R00479, EC 4.1.3.1). Catalysed by isocitrate/methylisocitrate lyase: aceA.
5) Acetyl-CoA + Glyoxylate <=> (S)-Malate. (S)-Malate + CoA <=> Acetyl-CoA + H2O + Glyoxylate (R00472, EC 2.3.3.9). Catalysed by malate synthase: aceB (BACI_c11600).
6) (S)-Malate <=> Oxaloacetate. Reaction R00342 (mdh1), as in step 10 of module M00009.

## Glycine cleavage system (module M00621, complete in this genome)
1) Glycine + Lipoylprotein <=> [Protein]-S8-aminomethyldihydrolipoyllysine + CO2 (R03425, EC 1.4.4.2). Catalysed by glycine cleavage system P protein (glycine dehydrogenase) subunit 1: BACI_c41930; glycine cleavage system P protein (glycine dehydrogenase) subunit 2: BACI_c41920.
2) [Protein]-S8-aminomethyldihydrolipoyllysine + Tetrahydrofolate <=> Dihydrolipoylprotein + 5,10-Methylenetetrahydrofolate + Ammonia (R04125, EC 2.1.2.10). Catalysed by glycine cleavage system T protein (aminomethyltransferase): BACI_c41940.
3) Dihydrolipoylprotein => Lipoylprotein. Dihydrolipoylprotein + NAD+ <=> Lipoylprotein + NADH + H+ (R03815, EC 1.8.1.4). Catalysed by dihydrolipoyl dehydrogenase: BACI_c27350, pdhD, bfmbC.
4) From the substrate of step 2: Glycine + Tetrahydrofolate => Ammonia + 5,10-Methylenetetrahydrofolate. Glycine + Tetrahydrofolate + NAD+ <=> 5,10-Methylenetetrahydrofolate + Ammonia + CO2 + NADH + H+ (R01221, EC 1.4.1.27). Catalysed by glycine cleavage system P protein (glycine dehydrogenase) subunit 1: BACI_c41930; glycine cleavage system P protein (glycine dehydrogenase) subunit 2: BACI_c41920; dihydrolipoyl dehydrogenase: BACI_c27350, pdhD, bfmbC; glycine cleavage system T protein (aminomethyltransferase): BACI_c41940; glycine cleavage system H protein: gcvH (BACI_c49990).

## Cysteine biosynthesis, serine => cysteine (module M00021, complete in this genome)
1) L-Serine => O-Acetyl-L-serine. L-Serine + Acetyl-CoA <=> O-Acetyl-L-serine + CoA (R00586, EC 2.3.1.30). Catalysed by serine O-acetyltransferase: cysE (BACI_c01150).
2) O-Acetyl-L-serine + Hydrogen sulfide => L-Cysteine. O-Acetyl-L-serine + Hydrogen sulfide <=> L-Cysteine + Acetate (R00897, EC 2.5.1.47). Catalysed by cysteine synthase: cysK1 (BACI_c00790), cysK2 (BACI_c18210).

## Phosphate acetyltransferase-acetate kinase pathway, acetyl-CoA => acetate (module M00579, complete in this genome)
1) Acetyl-CoA <=> Acetyl phosphate. Acetyl-CoA + Orthophosphate <=> CoA + Acetyl phosphate (R00230, EC 2.3.1.8). Catalysed by phosphate acetyltransferase: pta (BACI_c53820).
2) Acetyl phosphate <=> Acetate. ATP + Acetate <=> ADP + Acetyl phosphate (R00315, EC 2.7.2.1). Catalysed by acetate kinase: ackA2 (BACI_c46330).

## Reductive pentose phosphate cycle (Calvin cycle) (module M00165, partly present)
1) CO2 + D-Ribulose 1,5-bisphosphate => 3-Phospho-D-glycerate. Reaction R00024. No gene is listed for this step.
2) 3-Phospho-D-glycerate <=> 3-Phospho-D-glyceroyl phosphate. Reaction R01512 (pgk), as in step 7 of module M00001.
3) 3-Phospho-D-glyceroyl phosphate <=> D-Glyceraldehyde 3-phosphate. Reaction R01061 (gap, BACI_c45760), as in step 6 of module M00001. Alternatively: Reaction R01063 (BACI_c45760), as in step 6 of module M00001.
4) D-Glyceraldehyde 3-phosphate <=> Glycerone phosphate. Reaction R01015 (tpiA), as in step 5 of module M00001.
5) D-Glyceraldehyde 3-phosphate + Glycerone phosphate <=> D-Fructose 1,6-bisphosphate. Reaction R01068 (fbaA, BACI_c53300), as in step 4 of module M00001.
6) D-Fructose 1,6-bisphosphate => D-Fructose 6-phosphate. D-Fructose 1,6-bisphosphate + H2O <=> D-Fructose 6-phosphate + Orthophosphate (R00762, EC 3.1.3.11). Catalysed by fructose-1,6-bisphosphatase II: BACI_c49670, fbp (BACI_c53280).
7) D-Fructose 6-phosphate + D-Glyceraldehyde 3-phosphate <=> D-Erythrose 4-phosphate + D-Xylulose 5-phosphate. Reaction R01067 (BACI_c33340, tkt), as in step 8 of module M00004.
8) D-Erythrose 4-phosphate + Glycerone phosphate => Sedoheptulose 1,7-bisphosphate. Sedoheptulose 1,7-bisphosphate <=> Glycerone phosphate + D-Erythrose 4-phosphate (R01829, EC 4.1.2.13). Catalysed by fructose-bisphosphate aldolase, class II: fbaA, BACI_c53300.
9) From the product of step 7: D-Erythrose 4-phosphate + D-Fructose 6-phosphate <=> Sedoheptulose 7-phosphate + D-Glyceraldehyde 3-phosphate. Reaction R08575 (tal, BACI_c33320), as in step 7 of module M00004.
10) From the product of step 8: Sedoheptulose 1,7-bisphosphate => Sedoheptulose 7-phosphate. Reaction R01845. No gene is listed for this step.
11) Sedoheptulose 7-phosphate + D-Glyceraldehyde 3-phosphate <=> D-Ribose 5-phosphate + D-Xylulose 5-phosphate. Reaction R01641 (BACI_c33340, tkt), as in step 6 of module M00004.
12) D-Ribose 5-phosphate <=> D-Ribulose 5-phosphate. Reaction R01056 (rpiA, rpi), as in step 5 of module M00004.
13) From the product of step 11: D-Xylulose 5-phosphate <=> D-Ribulose 5-phosphate. Reaction R01529 (rpe), as in step 4 of module M00004.
14) D-Ribulose 5-phosphate => D-Ribulose 1,5-bisphosphate. Reaction R01523. No gene is listed for this step.

## Reductive citrate cycle (Arnon-Buchanan cycle) (module M00173, partly present)
1) Acetyl-CoA <=> Pyruvate. 2 Reduced ferredoxin + Acetyl-CoA + CO2 + 2 H+ <=> 2 Oxidized ferredoxin + Pyruvate + CoA (R01196, EC 1.2.7.11). Catalysed by 2-oxoglutarate/2-oxoacid ferredoxin oxidoreductase subunit alpha: porA; 2-oxoglutarate/2-oxoacid ferredoxin oxidoreductase subunit beta: porB.
2) Pyruvate => Phosphoenolpyruvate. Reaction R00199 or R00206. No gene is listed for this step.
3) Phosphoenolpyruvate => Oxaloacetate. Reaction R00345. No gene is listed for this step.
* Alternative to steps 2-3: Pyruvate => Oxaloacetate. ATP + Pyruvate + HCO3- <=> ADP + Orthophosphate + Oxaloacetate (R00344, EC 6.4.1.1). Catalysed by pyruvate carboxylase: pyc (BACI_c39040).
4) Oxaloacetate <=> (S)-Malate. Reaction R00342 (mdh1), as in step 10 of module M00009.
5) (S)-Malate <=> Fumarate. Reaction R01082 (fumA, fumC), as in step 9 of module M00009.
6) Fumarate <=> Succinate. Reaction R02164 (sdhA2, sdhB2, sdhC), as in step 8 of module M00009.
7) Succinate <=> Succinyl-CoA. Reaction R00405 (sucD, sucC), as in step 7 of module M00009.
8) Succinyl-CoA <=> 2-Oxoglutarate. Reaction R01197 (porA, porB), as in the alternative to steps 4-5 of module M00009.
9) 2-Oxoglutarate <=> Isocitrate. Reaction R00267 (citC), as in step 3 of module M00009.
10) Isocitrate => cis-Aconitate. Reaction R01900 (BACI_c35610), as in step 2 of module M00009.
11) cis-Aconitate => Citrate. Reaction R01325 (BACI_c35610), as in step 2 of module M00009.
12) Citrate => (3S)-Citryl-CoA. Reaction R01322. No gene is listed for this step.
13) (3S)-Citryl-CoA => Oxaloacetate + Acetyl-CoA. Reaction R00354. No gene is listed for this step.

## Serine biosynthesis, glycerate-3P => serine (module M00020, partly present)
1) 3-Phospho-D-glycerate => 3-Phosphonooxypyruvate. 3-Phospho-D-glycerate + NAD+ <=> 3-Phosphonooxypyruvate + NADH + H+ (R01513, EC 1.1.1.95). Catalysed by D-3-phosphoglycerate dehydrogenase / 2-oxoglutarate reductase: BACI_c32170.
2) 3-Phosphonooxypyruvate => O-Phospho-L-serine. O-Phospho-L-serine + 2-Oxoglutarate <=> 3-Phosphonooxypyruvate + L-Glutamate (R04173, EC 2.6.1.52). Catalysed by phosphoserine aminotransferase: BACI_c32180.
3) O-Phospho-L-serine => L-Serine. Reaction R00582. No gene is listed for this step.

## Further reactions
* Acetyl-CoA => Malonyl-CoA. ATP + Acetyl-CoA + HCO3- <=> ADP + Orthophosphate + Malonyl-CoA (R00742, EC 6.4.1.2). Catalysed by acetyl-CoA carboxylase, biotin carboxylase subunit: pcc (BACI_c25180), accC (BACI_c41510); acetyl-CoA carboxylase carboxyl transferase subunit alpha: accA (BACI_c45920); acetyl-CoA carboxylase carboxyl transferase subunit beta: accD (BACI_c45930); acetyl-CoA carboxylase biotin carboxyl carrier protein: accB1 (BACI_c25190), accB2 (BACI_c41520).
* (S)-Methylmalonyl-CoA => (R)-Methylmalonyl-CoA. (R)-Methylmalonyl-CoA <=> (S)-Methylmalonyl-CoA (R02765, EC 5.1.99.1). Catalysed by methylmalonyl-CoA/ethylmalonyl-CoA epimerase: BACI_c18950.
* Crotonoyl-CoA <=> (S)-3-Hydroxybutanoyl-CoA. (S)-3-Hydroxybutanoyl-CoA <=> Crotonoyl-CoA + H2O (R03026, EC 4.2.1.150). Catalysed by short-chain-enoyl-CoA hydratase: BACI_c25210, BACI_c29250, caiD (BACI_c34710).
* (S)-3-Hydroxybutanoyl-CoA <=> Acetoacetyl-CoA. (S)-3-Hydroxybutanoyl-CoA + NAD+ <=> Acetoacetyl-CoA + NADH + H+ (R01975, EC 1.1.1.35). Catalysed by 3-hydroxyacyl-CoA dehydrogenase: fadB (BACI_c50160).
* Acetoacetyl-CoA <=> Acetyl-CoA. 2 Acetyl-CoA <=> CoA + Acetoacetyl-CoA (R00238, EC 2.3.1.9). Catalysed by acetyl-CoA C-acetyltransferase: BACI_c35720, thlA (BACI_c39880), atoB (BACI_c53390).
* Acetoacetyl-CoA <=> (R)-3-Hydroxybutanoyl-CoA. (R)-3-Hydroxybutanoyl-CoA + NADP+ <=> Acetoacetyl-CoA + NADPH + H+ (R01977, EC 1.1.1.36). Catalysed by acetoacetyl-CoA reductase: fabG2 (BACI_c13500).
* (R)-3-Hydroxybutanoyl-CoA <=> Crotonoyl-CoA. (R)-3-Hydroxybutanoyl-CoA <=> Crotonoyl-CoA + H2O (R03027, EC 4.2.1.55). Catalysed by 3-hydroxybutyryl-CoA dehydratase: dehydratase (BACI_c13460).
* (2S)-Ethylmalonyl-CoA <=> (2R)-Ethylmalonyl-CoA (R09979, EC 5.1.99.1). Catalysed by methylmalonyl-CoA/ethylmalonyl-CoA epimerase: BACI_c18950.
* Hydrogen peroxide => Oxygen. 2 Hydrogen peroxide <=> Oxygen + 2 H2O (R00009, EC 1.11.1.6). Catalysed by catalase: katB1 (BACI_c08910), katB2 (BACI_c11930), katX (BACI_c29810), katA (BACI_c31050).
* Glycine => L-Serine. 5,10-Methylenetetrahydrofolate + Glycine + H2O <=> Tetrahydrofolate + L-Serine (R00945, EC 2.1.2.1). Catalysed by glycine hydroxymethyltransferase: glyA (BACI_c53100).
* (S)-Malate <=> Pyruvate. (S)-Malate + NAD+ <=> Pyruvate + CO2 + NADH + H+ (R00214, EC 1.1.1.38). Catalysed by malate dehydrogenase (oxaloacetate-decarboxylating): sfcA (BACI_c05890), BACI_c17950, mdh2 (BACI_c45950).
* Acetate => Acetyl-CoA. ATP + Acetate + CoA <=> AMP + Diphosphate + Acetyl-CoA (R00235, EC 6.2.1.1). Catalysed by acetyl-CoA synthetase: acs (BACI_c25230), acsA1 (BACI_c46410), acsA2 (BACI_c46610).
* Formate + Tetrahydrofolate => 10-Formyltetrahydrofolate. Tetrahydrofolate + Formate + ATP <=> ADP + Orthophosphate + 10-Formyltetrahydrofolate (R00943, EC 6.3.4.3). Catalysed by formate--tetrahydrofolate ligase: fhs (BACI_c20710).
* 10-Formyltetrahydrofolate => 5,10-Methenyltetrahydrofolate. 5,10-Methenyltetrahydrofolate + H2O <=> 10-Formyltetrahydrofolate + H+ (R01655, EC 3.5.4.9). Catalysed by methylenetetrahydrofolate dehydrogenase (NADP+) / methenyltetrahydrofolate cyclohydrolase: folD (BACI_c41480).
* 5,10-Methenyltetrahydrofolate => 5,10-Methylenetetrahydrofolate. 5,10-Methylenetetrahydrofolate + NADP+ <=> 5,10-Methenyltetrahydrofolate + NADPH (R01220, EC 1.5.1.5). Catalysed by methylenetetrahydrofolate dehydrogenase (NADP+) / methenyltetrahydrofolate cyclohydrolase: folD.
* Propanoyl-CoA => Propenoyl-CoA. Electron-transferring flavoprotein + Propanoyl-CoA <=> Reduced electron-transferring flavoprotein + Propenoyl-CoA (R04432, EC 1.3.8.1). Catalysed by butyryl-CoA dehydrogenase: BACI_c53360.
* 3-Oxopropanoate => Acetyl-CoA. 3-Oxopropanoate + CoA + NAD+ <=> Acetyl-CoA + CO2 + NADH + H+ (R00705, EC 1.2.1.18, 1.2.1.27). Catalysed by malonate-semialdehyde dehydrogenase (acetylating) / methylmalonate-semialdehyde dehydrogenase: mmsA (BACI_c23010), iolA (BACI_c24820).
* 3-Oxopropanoate => Acetyl-CoA. 3-Oxopropanoate + CoA + NADP+ <=> Acetyl-CoA + CO2 + NADPH + H+ (R00706, EC 1.2.1.18). Catalysed by malonate-semialdehyde dehydrogenase (acetylating) / methylmalonate-semialdehyde dehydrogenase: mmsA, iolA.
* 2-Dehydro-3-deoxy-D-gluconate => 2-Dehydro-3-deoxy-6-phospho-D-gluconate. ATP + 2-Dehydro-3-deoxy-D-gluconate <=> ADP + 2-Dehydro-3-deoxy-6-phospho-D-gluconate (R01541, EC 2.7.1.45). Catalysed by 2-dehydro-3-deoxygluconokinase: kdgK (BACI_c48500).
* Oxaloacetate => Phosphoenolpyruvate. ATP + Oxaloacetate <=> ADP + Phosphoenolpyruvate + CO2 (R00341, EC 4.1.1.49). Catalysed by phosphoenolpyruvate carboxykinase (ATP): pckA (BACI_c47670).
* D-Ribose 5-phosphate <=> 5-Phospho-alpha-D-ribose 1-diphosphate. ATP + D-Ribose 5-phosphate <=> AMP + 5-Phospho-alpha-D-ribose 1-diphosphate (R01049, EC 2.7.6.1). Catalysed by ribose-phosphate pyrophosphokinase: prs (BACI_c00570).
* Pyruvate => Acetyl-CoA. Pyruvate + CoA + NAD+ <=> Acetyl-CoA + CO2 + NADH + H+ (R00209, EC 1.2.1.104). Catalysed by pyruvate dehydrogenase E1 component subunit alpha: pdhA (BACI_c39290); pyruvate dehydrogenase E1 component subunit beta: pdhB (BACI_c39280); dihydrolipoyl dehydrogenase: BACI_c27350, pdhD, bfmbC; pyruvate dehydrogenase E2 component (dihydrolipoyllysine-residue acetyltransferase): BACI_c27360, pdhC (BACI_c39270).
* Butanoyl-CoA => Crotonoyl-CoA. Butanoyl-CoA + FAD <=> FADH2 + Crotonoyl-CoA (R01175, EC 1.3.8.1). Catalysed by butyryl-CoA dehydrogenase: BACI_c53360.
* (S)-3-Hydroxybutanoyl-CoA <=> Acetoacetyl-CoA. (S)-3-Hydroxybutanoyl-CoA + NADP+ <=> Acetoacetyl-CoA + NADPH + H+ (R01976, EC 1.1.1.157). Catalysed by 3-hydroxybutyryl-CoA dehydrogenase: hbd (BACI_c53380).
* D-Glyceraldehyde 3-phosphate => 3-Phospho-D-glycerate. D-Glyceraldehyde 3-phosphate + NADP+ + H2O <=> 3-Phospho-D-glycerate + NADPH + H+ (R01058, EC 1.2.1.9). Catalysed by glyceraldehyde-3-phosphate dehydrogenase (NADP+): gapN (BACI_c08970).
* 2-Oxoglutarate => Succinyl-CoA. 2-Oxoglutarate + CoA + NAD+ <=> Succinyl-CoA + CO2 + NADH + H+ (R08549, EC 1.2.1.105). Catalysed by 2-oxoglutarate dehydrogenase E1 component: odhA; dihydrolipoyl dehydrogenase: BACI_c27350, pdhD, bfmbC; 2-oxoglutarate dehydrogenase E2 component (dihydrolipoamide succinyltransferase): odhB.
* alpha-D-Glucose 6-phosphate <=> beta-D-Fructose 6-phosphate (R02740, EC 5.3.1.9). Catalysed by glucose-6-phosphate isomerase: pgi.
* L-Serine => Ammonia + Pyruvate. L-Serine <=> Pyruvate + Ammonia (R00220, EC 4.3.1.17, 4.3.1.19). Catalysed by L-serine dehydratase: sdhA1 (BACI_c41080), sdhB1 (BACI_c41090); threonine dehydratase: ilvA (BACI_c18400), tdcB (BACI_c24110).
* Formate => CO2. Formate + NAD+ <=> H+ + CO2 + NADH (R00519, EC 1.17.1.9). Catalysed by formate dehydrogenase major subunit: fdhF1 (BACI_c05980), fdhF2 (BACI_c35170).
* D-Gluconic acid => 6-Phospho-D-gluconate. ATP + D-Gluconic acid <=> ADP + 6-Phospho-D-gluconate (R01737, EC 2.7.1.12). Catalysed by gluconokinase: gntK (BACI_c02030), BACI_c33300.
* Formaldehyde => Formate. S-(Hydroxymethyl)glutathione + NAD+ <=> S-Formylglutathione + NADH + H+ (R06983, EC 1.1.1.284). Catalysed by S-(hydroxymethyl)glutathione dehydrogenase / alcohol dehydrogenase: adhB2 (BACI_c30760).
* Formamide => Formate + Ammonia. Formamide + H2O <=> Formate + Ammonia (R00524, EC 3.5.1.49). Catalysed by formamidase: BACI_c38960.
* Links beta-D-Glucose and D-Glucono-1,5-lactone. beta-D-Glucose + NAD+ <=> D-Glucono-1,5-lactone + NADH + H+ (R01520, EC 1.1.1.47). Catalysed by glucose 1-dehydrogenase: gdh (BACI_c47130).
* Links beta-D-Glucose and D-Glucono-1,5-lactone. beta-D-Glucose + NADP+ <=> D-Glucono-1,5-lactone + NADPH + H+ (R01521, EC 1.1.1.47). Catalysed by glucose 1-dehydrogenase: gdh.

## Modules complete in this genome
* Cysteine biosynthesis, serine => cysteine (M00021)
* Citrate cycle, first carbon oxidation, oxaloacetate => 2-oxoglutarate (M00010)
* Citrate cycle, second carbon oxidation, 2-oxoglutarate => oxaloacetate (M00011)
* Glyoxylate cycle (M00012)
* Glycolysis, core module involving three-carbon compounds (M00002)
* Pentose phosphate pathway (Pentose phosphate cycle) (M00004)
* PRPP biosynthesis, ribose-5P => PRPP (M00005)
* Pentose phosphate pathway, oxidative phase, glucose-6P => ribulose-5P (M00006)
* Glycolysis (Embden-Meyerhof pathway), glucose => pyruvate (M00001)
* Pentose phosphate pathway, non-oxidative phase, fructose-6P => ribose-5P (M00007)
* Citrate cycle (TCA cycle, Krebs cycle) (M00009)
* Glycine cleavage system (M00621)
* Phosphate acetyltransferase-acetate kinase pathway, acetyl-CoA => acetate (M00579)
* Pyruvate oxidation, pyruvate => acetyl-CoA (M00307)
* Methylcitrate cycle (M00982)
